Pentose and glucuronate interconversions in Rhodobacter capsulatus (strain ATCC BAA-309 / NBRC 16581 / SB1003)
Subsystem of Path2Models BMID000000141391, a genome-scale metabolic model of Rhodobacter capsulatus (strain ATCC BAA-309 / NBRC 16581 / SB1003). It holds 8 reactions and 14 genes.
The model assigns no subsystems; reactions are grouped by the KEGG pathway of their KEGG reaction, so a group may be only a fragment of its pathway. Arrows are two-way because the pipeline did not curate directions.

1. D-Ribulose-5-phosphate 3-epimerase (MNXR4653_i), EC 5.1.3.1
   D-xylulose 5-phosphate(2-) ⇌ D-ribulose 5-phosphate(2-)  (intracellular)
   Genes: rpe [RCAP_rcc01828] or MetaCyc_GJIY_1853_MONOMER or MetaCyc_GJIY_2921_MONOMER
   KEGG R01529

2. ATP:D-xylulose 5-phosphotransferase (MNXR35620_i), EC 2.7.1.17
   H(+) + D-xylulose 5-phosphate(2-) + ADP ⇌ ATP + D-Xylulose  (intracellular)
   Genes: xylB [RCAP_rcc00015]
   KEGG R01639

3. D-xylose aldose-ketose-isomerase (MNXR32596_i), EC 5.3.1.5
   D-xylose ⇌ D-Xylulose  (intracellular)
   Genes: xylA [RCAP_rcc00014]
   KEGG R01432

4. UTP:alpha-D-glucose-1-phosphate uridylyltransferase (MNXR37123_i), EC 2.7.7.9
   H(+) + diphosphate(3-) + UDP-D-glucose(2-) ⇌ H(+) + UTP (3-) + alpha-D-glucose 1-phosphate(2-)  (intracellular)
   Genes: galU [RCAP_rcc00125] or MetaCyc_GJIY_126_MONOMER
   KEGG R00289

5. 2,5-dioxopentanoate:NADP+ 5-oxidoreductase (MNXR5727_i), EC 1.2.1.-, 1.2.1.26, 1.2.1.3
   H2O + NADP(+) + 2,5-dioxopentanoate ⇌ 2 H(+) + 2-oxoglutarate + NADPH  (intracellular)
   Genes: RCAP_RS01450 [RCAP_rcc00282] or RCAP_RS02745 [RCAP_rcc00544] or amaB [RCAP_rcc01470] or RCAP_RS10010 [RCAP_rcc02015]
   KEGG R00264

6. L-ribulose-5-phosphate 4-epimerase (MNXR4588_i), EC 5.1.3.4
   D-xylulose 5-phosphate(2-) ⇌ L-ribulose 5-phosphate(2-)  (intracellular)
   KEGG R05850

7. Ribitol:NAD+ 2-oxidoreductase (MNXR35655_i), EC 1.1.1.56
   H(+) + NADH(2-) + D-Ribulose ⇌ D-ribitol + NAD(+)  (intracellular)
   Genes: RCAP_RS11710 [RCAP_rcc02370]
   KEGG R01895

8. UDP-glucose:NAD+ 6-oxidoreductase (MNXR24865_i), EC 1.1.1.22
   H2O + UDP-D-glucose(2-) + 2 NAD(+) ⇌ 3 H(+) + 2 NADH(2-) + UDP-alpha-D-glucuronate(3-)  (intracellular)
   Genes: RCAP_RS06835 [RCAP_rcc01383] or MetaCyc_GJIY_1401_MONOMER
   KEGG R00286